AGORA2 Mycoplasma pneumoniae 309: Peptide metabolism
Organism: Mycoplasma pneumoniae 309
18 reactions and 3 genes.
Reactions are grouped by the subsystem they have in other AGORA2 strains.

- L-alanyl-L-aspartate + Water <=> L-alanine + L-aspartate in the cytoplasm. Hydrolysis of L-alanyl-L-aspartate (EC 3.4.11.23), encoded by g.24310.CDS.760 or g.24310.CDS.765 or g.24310.CDS.261.
- L-alanyl-L-glutamine + Water <=> L-alanine + L-glutamine in the cytoplasm. Hydrolysis of L-alanyl-L-glutamine (EC 3.4.11.23), encoded by g.24310.CDS.760 or g.24310.CDS.765 or g.24310.CDS.261.
- L-alanyl-L-glutamate + Water <=> L-alanine + L-glutamate in the cytoplasm. Hydrolysis of L-alanyl-L-glutamate (EC 3.4.11.23), encoded by g.24310.CDS.760 or g.24310.CDS.765 or g.24310.CDS.261.
- L-alanylglycine + Water <=> L-alanine + Glycine in the cytoplasm. Hydrolysis of L-alanylglycine (EC 3.4.11.23), encoded by g.24310.CDS.760 or g.24310.CDS.765 or g.24310.CDS.261.
- L-alanyl-L-histidine + Water <=> L-alanine + L-histidine in the cytoplasm. Hydrolysis of L-alanyl-L-histidine (EC 3.4.11.23), encoded by g.24310.CDS.760 or g.24310.CDS.765 or g.24310.CDS.261.
- L-alanyl-L-leucine + Water <=> L-alanine + L-leucine in the cytoplasm. Hydrolysis of L-alanyl-L-leucine (EC 3.4.11.23), encoded by g.24310.CDS.760 or g.24310.CDS.765 or g.24310.CDS.261.
- L-alanyl-L-threonine + Water <=> L-alanine + L-threonine in the cytoplasm. Hydrolysis of L-alanyl-L-threonine (EC 3.4.11.23), encoded by g.24310.CDS.760 or g.24310.CDS.765 or g.24310.CDS.261.
- Water + L-methionyl-L-alanine <=> L-alanine + L-methionine in the cytoplasm. Hydrolysis of L-methionyl-L-alanine (EC 3.4.11.23), encoded by g.24310.CDS.760 or g.24310.CDS.765 or g.24310.CDS.261.
- Glycyl-L-methionine + Water <=> Glycine + L-methionine in the cytoplasm. Hydrolysis of Glycyl-L-methionine (EC 3.4.11.23), encoded by g.24310.CDS.760 or g.24310.CDS.765 or g.24310.CDS.261.
- Glycyl-L-asparagine + Water <=> L-asparagine + Glycine in the cytoplasm. Hydrolysis of Glycyl-L-asparagine (EC 3.4.11.23), encoded by g.24310.CDS.760 or g.24310.CDS.765 or g.24310.CDS.261.
- Glycyl-L-aspartate + Water <=> L-aspartate + Glycine in the cytoplasm. Hydrolysis of Glycyl-L-aspartate (EC 3.4.11.23), encoded by g.24310.CDS.760 or g.24310.CDS.765 or g.24310.CDS.261.
- Glycyl-L-glutamine + Water <=> L-glutamine + Glycine in the cytoplasm. Hydrolysis of Glycyl-L-glutamine (EC 3.4.11.23), encoded by g.24310.CDS.760 or g.24310.CDS.765 or g.24310.CDS.261.
- Glycyl-L-glutamate + Water <=> L-glutamate + Glycine in the cytoplasm. Hydrolysis of Glycyl-L-glutamate (EC 3.4.11.23), encoded by g.24310.CDS.760 or g.24310.CDS.765 or g.24310.CDS.261.
- Glycylleucine + Water <=> Glycine + L-leucine in the cytoplasm. Hydrolysis of Glycylleucine (EC 3.4.11.2), encoded by g.24310.CDS.760 or g.24310.CDS.765 or g.24310.CDS.261.
- Glycylphenylalanine + Water <=> Glycine + L-phenylalanine in the cytoplasm. Hydrolysis of Glycylphenylalanine (EC 3.4.11.2), encoded by g.24310.CDS.760 or g.24310.CDS.765 or g.24310.CDS.261.
- Glycylproline + Water <=> Glycine + L-proline in the cytoplasm. Hydrolysis of Prolylglycine (EC 3.4.13.18), encoded by g.24310.CDS.760 or g.24310.CDS.765 or g.24310.CDS.261.
- Glycyl-L-tyrosine + Water <=> Glycine + L-tyrosine in the cytoplasm. Hydrolysis of Glycyl-L-tyrosine (EC 3.4.11.23), encoded by g.24310.CDS.760 or g.24310.CDS.765 or g.24310.CDS.261.
- Gly-Cys + Water => L-cysteine + Glycine in the cytoplasm. Gly-Cys aminopeptidase, encoded by g.24310.CDS.760 or g.24310.CDS.765 or g.24310.CDS.261.